S17_minglc_871_04-11-2021 (andreas-wagner-uzh/community-assembly-2022): Glutathione metabolism
Organism: an organism or community that the file does not name
3 reactions.
The model file names no subsystems; reactions are grouped by the subsystem or pathway that their identifiers have in BiGG, VMH, KEGG or MetaCyc, so a group may be only a fragment of its pathway.

reaction | equation | compartment | EC | gene rule | PMID
R03821: NADPH:trypanathione oxidoreductase | NADPH + H+ + TSST -> NADP + TSH | cytosol | - | - | -
R01111: coenzyme A:glutathione-disulfide oxidoreductase | CoA + gthox <-> GSH + CoA-glutathione | cytosol | - | - | -
R00120: Glutathione:oxygen oxidoreductase | O2 + 2 GSH -> H2O2 + gthox | cytosol | - | - | -